blankName (QuantitativeBiology/ai-hackathon-humangem): ROS detoxification
Organism: Homo sapiens
10 reactions and 4 genes.

1. superoxide:superoxide oxidoreductase, EC 1.15.1.1
   2 H+ + 2 O2- => H2O2 + O2  (cytosol)
   Genes: SOD3 or SOD2 or SOD1
   Evidence: PMID 17603022, 6240978, 7876265

2. hydrogen-peroxide:hydrogen-peroxide oxidoreductase, EC 1.11.1.6
   2 H2O2 => 2 H2O + O2  (cytosol)
   Genes: CAT
   Evidence: PMID 12054464, 1657986

3. hydrogen-peroxide:hydrogen-peroxide oxidoreductase, EC 1.11.1.6
   2 H2O2 => 2 H2O + O2  (mitochondria)
   Genes: CAT
   Evidence: PMID 12054464, 1657986

4. bilirubin-glucuronoside:bilirubin-glucuronoside D-glucuronosyltransferase, EC 2.4.1.95
   bilirubin + bilirubin-bisglucuronoside => 2 bilirubin-monoglucuronoside  (endoplasmic reticulum)

5. MAR06608
   hydroxide <=> hydroxyl radical  (cytosol)

6. superoxide:superoxide oxidoreductase, EC 1.15.1.1
   2 H+ + 2 O2- => H2O2 + O2  (extracellular)
   Genes: SOD3

7. superoxide:superoxide oxidoreductase, EC 1.15.1.1
   2 H+ + 2 O2- => H2O2 + O2  (mitochondria)
   Genes: SOD2

8. superoxide:superoxide oxidoreductase, EC 1.15.1.1
   2 H+ + 2 O2- => H2O2 + O2  (nucleus)
   Genes: SOD1

9. superoxide:superoxide oxidoreductase, EC 1.15.1.1
   2 H+ + 2 O2- => H2O2 + O2  (peroxisome)
   Genes: SOD1

10. Catalase
   2 H2O2 => 2 H2O + O2  (endoplasmic reticulum)

Genes: SOD3, SOD2, SOD1, CAT